Microbial metabolism in diverse environments - Streptomyces phaeoluteigriseus (part 1 of 3)
KEGG pathway sphw01120
Organism: Streptomyces phaeoluteigriseus (Prokaryotes > Bacteria > Actinomycetota > Streptomyces)
The steps and any description are KEGG's general ones. This genome's genes are matched to them by orthology.
Class: Pathway map

## Pentose phosphate pathway (Pentose phosphate cycle) (module M00004, complete in this genome)
(1) beta-D-Glucose 6-phosphate <=> D-Glucono-1,5-lactone 6-phosphate. beta-D-Glucose 6-phosphate + NADP+ <=> D-Glucono-1,5-lactone 6-phosphate + NADPH + H+ (R02736, EC 1.1.1.363, 1.1.1.49). Catalysed by glucose-6-phosphate 1-dehydrogenase: zwf (NFX46_11890), zwf (NFX46_30325). Alternatively: beta-D-Glucose 6-phosphate + NAD+ <=> D-Glucono-1,5-lactone 6-phosphate + NADH + H+ (R10907, EC 1.1.1.363). Catalysed by glucose-6-phosphate 1-dehydrogenase: zwf.
(2) D-Glucono-1,5-lactone 6-phosphate <=> 6-Phospho-D-gluconate. D-Glucono-1,5-lactone 6-phosphate + H2O <=> 6-Phospho-D-gluconate (R02035, EC 3.1.1.31). Catalysed by 6-phosphogluconolactonase: pgl (NFX46_30335); 6-phosphogluconolactonase: NFX46_14095.
(3) 6-Phospho-D-gluconate <=> D-Ribulose 5-phosphate. 6-Phospho-D-gluconate + NADP+ <=> D-Ribulose 5-phosphate + CO2 + NADPH + H+ (R01528, EC 1.1.1.44). Catalysed by 6-phosphogluconate dehydrogenase: gnd (NFX46_00015), gnd (NFX46_11875), gndA (NFX46_13540). Alternatively: 6-Phospho-D-gluconate + NAD+ <=> D-Ribulose 5-phosphate + CO2 + NADH + H+ (R10221, EC 1.1.1.343). Catalysed by 6-phosphogluconate dehydrogenase: gnd, gndA.
(4) D-Ribulose 5-phosphate <=> D-Xylulose 5-phosphate (R01529, EC 5.1.3.1). Catalysed by ribulose-phosphate 3-epimerase: rpe (NFX46_27805).
(5) From the product of step 3: D-Ribulose 5-phosphate <=> D-Ribose 5-phosphate. D-Ribose 5-phosphate <=> D-Ribulose 5-phosphate (R01056, EC 5.3.1.6). Catalysed by ribose 5-phosphate isomerase B: NFX46_24245, NFX46_34095.
(6) D-Ribose 5-phosphate + D-Xylulose 5-phosphate <=> Sedoheptulose 7-phosphate + D-Glyceraldehyde 3-phosphate. Sedoheptulose 7-phosphate + D-Glyceraldehyde 3-phosphate <=> D-Ribose 5-phosphate + D-Xylulose 5-phosphate (R01641, EC 2.2.1.1). Catalysed by transketolase: NFX46_11205, tkt (NFX46_11900), tkt (NFX46_30315).
(7) Sedoheptulose 7-phosphate + D-Glyceraldehyde 3-phosphate <=> D-Erythrose 4-phosphate + D-Fructose 6-phosphate (R08575, EC 2.2.1.2). Catalysed by transaldolase: tal (NFX46_11895), tal (NFX46_30320).
(8) D-Erythrose 4-phosphate + D-Xylulose 5-phosphate <=> D-Fructose 6-phosphate + D-Glyceraldehyde 3-phosphate. D-Fructose 6-phosphate + D-Glyceraldehyde 3-phosphate <=> D-Erythrose 4-phosphate + D-Xylulose 5-phosphate (R01067, EC 2.2.1.1). Catalysed by transketolase: NFX46_11205, tkt.
(9) D-Fructose 6-phosphate <=> alpha-D-Glucose 6-phosphate. alpha-D-Glucose 6-phosphate <=> D-Fructose 6-phosphate (R13199, EC 5.3.1.9). Catalysed by glucose-6-phosphate isomerase: pgi (NFX46_11880), pgi (NFX46_30380).
(10) alpha-D-Glucose 6-phosphate <=> beta-D-Glucose 6-phosphate (R02739, EC 5.3.1.9). Catalysed by glucose-6-phosphate isomerase: pgi.

## Ectoine biosynthesis, aspartate => ectoine (module M00033, complete in this genome)
(1) L-Aspartate <=> 4-Phospho-L-aspartate. ATP + L-Aspartate <=> ADP + 4-Phospho-L-aspartate (R00480, EC 2.7.2.4). Catalysed by aspartate kinase: NFX46_01420.
(2) 4-Phospho-L-aspartate <=> L-Aspartate 4-semialdehyde. L-Aspartate 4-semialdehyde + Orthophosphate + NADP+ <=> 4-Phospho-L-aspartate + NADPH + H+ (R02291, EC 1.2.1.11). Catalysed by aspartate-semialdehyde dehydrogenase: NFX46_01425, NFX46_34195.
(3) L-Aspartate 4-semialdehyde <=> L-2,4-Diaminobutanoate. L-Glutamate + L-Aspartate 4-semialdehyde <=> 2-Oxoglutarate + L-2,4-Diaminobutanoate (R06977, EC 2.6.1.76). Catalysed by diaminobutyrate-2-oxoglutarate transaminase: NFX46_08850, ectB (NFX46_29970), NFX46_32190.
(4) L-2,4-Diaminobutanoate <=> N(gamma)-Acetyldiaminobutyrate. L-2,4-Diaminobutanoate + Acetyl-CoA <=> N(gamma)-Acetyldiaminobutyrate + CoA (R06978, EC 2.3.1.178). Catalysed by L-2,4-diaminobutyric acid acetyltransferase: ectA (NFX46_29965).
(5) N(gamma)-Acetyldiaminobutyrate <=> Ectoine. N(gamma)-Acetyldiaminobutyrate <=> H2O + Ectoine (R06979, EC 4.2.1.108). Catalysed by L-ectoine synthase: NFX46_29975.

## Assimilatory sulfate reduction, sulfate => H2S (module M00176, complete in this genome)
(1) Sulfate <=> Adenylyl sulfate. ATP + Sulfate <=> Diphosphate + Adenylyl sulfate (R00529, EC 2.7.7.4). Catalysed by sulfate adenylyltransferase subunit 1: NFX46_10075; sulfate adenylyltransferase subunit 2: cysD (NFX46_10080).
(2) Adenylyl sulfate <=> 3'-Phosphoadenylyl sulfate. ATP + Adenylyl sulfate <=> ADP + 3'-Phosphoadenylyl sulfate (R00509, EC 2.7.1.25). Catalysed by adenylylsulfate kinase: cysC (NFX46_10085).
(3) 3'-Phosphoadenylyl sulfate <=> Sulfite. Thioredoxin + 3'-Phosphoadenylyl sulfate <=> Thioredoxin disulfide + Sulfite + Adenosine 3',5'-bisphosphate (R02021, EC 1.8.4.8). Catalysed by phosphoadenosine phosphosulfate reductase: NFX46_10090.
(4) Sulfite <=> Hydrogen sulfide. Hydrogen sulfide + 3 NADP+ + 3 H2O <=> Sulfite + 3 NADPH + 3 H+ (R00858, EC 1.8.1.2). Catalysed by sulfite reductase (NADPH) flavoprotein alpha-component: NFX46_10980. Alternatively: Hydrogen sulfide + 6 Oxidized ferredoxin + 3 H2O <=> Sulfite + 6 Reduced ferredoxin + 6 H+ (R00859, EC 1.8.7.1). Catalysed by sulfite reductase (ferredoxin): NFX46_10100.

## Dissimilatory nitrate reduction, nitrate => ammonia (module M00530, complete in this genome)
(1) Nitrate <=> Nitrite. Nitrite + Acceptor + H2O <=> Nitrate + Reduced acceptor (R00798, EC 1.7.99.-). Catalysed by assimilatory nitrate reductase electron transfer subunit: NFX46_33260; nitrate reductase / nitrite oxidoreductase, alpha subunit: NFX46_21140; nitrate reductase / nitrite oxidoreductase, beta subunit: narH (NFX46_21145); assimilatory nitrate reductase catalytic subunit: NFX46_33225; nitrate reductase gamma subunit: narI (NFX46_21155). Alternatively: Nitrate + Hydroquinone <=> Nitrite + Quinone + H2O (R09497, EC 1.7.5.1). Catalysed by nitrate reductase / nitrite oxidoreductase, alpha subunit: NFX46_21140; nitrate reductase / nitrite oxidoreductase, beta subunit: narH; nitrate reductase gamma subunit: narI.
(2) Nitrite <=> Ammonia. Ammonia + 3 NAD+ + 2 H2O <=> Nitrite + 3 NADH + 3 H+ (R00787, EC 1.7.1.15). Catalysed by nitrite reductase (NADH) large subunit: nirB (NFX46_33265); nitrite reductase (NADH) small subunit: nirD (NFX46_33270).

## Phosphate acetyltransferase-acetate kinase pathway, acetyl-CoA => acetate (module M00579, complete in this genome)
(1) Acetyl-CoA <=> Acetyl phosphate. Acetyl-CoA + Orthophosphate <=> CoA + Acetyl phosphate (R00230, EC 2.3.1.8). Catalysed by phosphate acetyltransferase: pta (NFX46_06965).
(2) Acetyl phosphate <=> Acetate. ATP + Acetate <=> ADP + Acetyl phosphate (R00315, EC 2.7.2.1). Catalysed by acetate kinase: NFX46_06960.

## CAM (Crassulacean acid metabolism), dark (module M00168, complete in this genome)
(1) Phosphoenolpyruvate + CO2 <=> Oxaloacetate. Orthophosphate + Oxaloacetate <=> H2O + Phosphoenolpyruvate + CO2 (R00345, EC 4.1.1.31). Catalysed by phosphoenolpyruvate carboxylase: ppc (NFX46_36485).
(2) Oxaloacetate <=> (S)-Malate. (S)-Malate + NAD+ <=> Oxaloacetate + NADH + H+ (R00342, EC 1.1.1.37). Catalysed by malate dehydrogenase: NFX46_04400.

## Reductive citrate cycle (Arnon-Buchanan cycle) (module M00173, partly present)
(1) Acetyl-CoA <=> Pyruvate. 2 Reduced ferredoxin + Acetyl-CoA + CO2 + 2 H+ <=> 2 Oxidized ferredoxin + Pyruvate + CoA (R01196, EC 1.2.7.11). Catalysed by 2-oxoglutarate/2-oxoacid ferredoxin oxidoreductase subunit alpha: NFX46_03405; 2-oxoglutarate/2-oxoacid ferredoxin oxidoreductase subunit beta: NFX46_03400.
(2) Pyruvate <=> Phosphoenolpyruvate. ATP + Pyruvate + Orthophosphate <=> AMP + Phosphoenolpyruvate + Diphosphate (R00206, EC 2.7.9.1). Catalysed by pyruvate, orthophosphate dikinase: ppdK (NFX46_33330).
(3) Phosphoenolpyruvate <=> Oxaloacetate. Reaction R00345 (ppc), as in step 1 of module M00168.
  Alternative to steps 2-3: Pyruvate <=> Oxaloacetate. ATP + Pyruvate + HCO3- <=> ADP + Orthophosphate + Oxaloacetate (R00344, EC 6.4.1.1). Catalysed by pyruvate carboxylase: NFX46_14930.
(4) Oxaloacetate <=> (S)-Malate. Reaction R00342 (NFX46_04400), as in step 2 of module M00168.
(5) (S)-Malate <=> Fumarate. (S)-Malate <=> Fumarate + H2O (R01082, EC 4.2.1.2). Catalysed by fumarate hydratase, class I: NFX46_05425; fumarate hydratase, class II: NFX46_05420.
(6) Fumarate <=> Succinate. Quinone + Succinate <=> Hydroquinone + Fumarate (R02164, EC 1.3.5.1). Catalysed by succinate dehydrogenase flavoprotein subunit: sdhA (NFX46_04555), NFX46_05555, NFX46_13725; succinate dehydrogenase iron-sulfur subunit: NFX46_04550, NFX46_05550, NFX46_13730; succinate dehydrogenase cytochrome b subunit: sdhC (NFX46_04565), NFX46_13720; succinate dehydrogenase membrane anchor subunit: NFX46_04560.
(7) Succinate <=> Succinyl-CoA. ATP + Succinate + CoA <=> ADP + Orthophosphate + Succinyl-CoA (R00405, EC 6.2.1.5). Catalysed by succinyl-CoA synthetase alpha subunit: sucD (NFX46_04340), sucD (NFX46_11625); succinyl-CoA synthetase beta subunit: sucC (NFX46_04335), sucC (NFX46_11620).
(8) Succinyl-CoA <=> 2-Oxoglutarate. 2 Reduced ferredoxin + Succinyl-CoA + CO2 + 2 H+ <=> 2 Oxidized ferredoxin + 2-Oxoglutarate + CoA (R01197, EC 1.2.7.11, 1.2.7.3). Catalysed by 2-oxoglutarate/2-oxoacid ferredoxin oxidoreductase subunit alpha: NFX46_03405; 2-oxoglutarate/2-oxoacid ferredoxin oxidoreductase subunit beta: NFX46_03400.
(9) 2-Oxoglutarate <=> Isocitrate. Isocitrate + NADP+ <=> 2-Oxoglutarate + CO2 + NADPH + H+ (R00267, EC 1.1.1.42). Catalysed by isocitrate dehydrogenase: NFX46_13260.
(10) Isocitrate <=> cis-Aconitate. Isocitrate <=> cis-Aconitate + H2O (R01900, EC 4.2.1.3). Catalysed by aconitate hydratase: NFX46_09505.
(11) cis-Aconitate <=> Citrate. Citrate <=> cis-Aconitate + H2O (R01325, EC 4.2.1.3). Catalysed by aconitate hydratase: NFX46_09505.
(12) Citrate <=> (3S)-Citryl-CoA. Reaction R01322. No gene is listed for this step.
(13) (3S)-Citryl-CoA <=> Oxaloacetate + Acetyl-CoA. Reaction R00354. No gene is listed for this step.

## Reductive pentose phosphate cycle (Calvin cycle) (module M00165, partly present)
(1) CO2 + D-Ribulose 1,5-bisphosphate <=> 3-Phospho-D-glycerate. Reaction R00024. No gene is listed for this step.
(2) 3-Phospho-D-glycerate <=> 3-Phospho-D-glyceroyl phosphate. ATP + 3-Phospho-D-glycerate <=> ADP + 3-Phospho-D-glyceroyl phosphate (R01512, EC 2.7.2.3). Catalysed by phosphoglycerate kinase: NFX46_30400.
(3) 3-Phospho-D-glyceroyl phosphate <=> D-Glyceraldehyde 3-phosphate. D-Glyceraldehyde 3-phosphate + Orthophosphate + NAD+ <=> 3-Phospho-D-glyceroyl phosphate + NADH + H+ (R01061, EC 1.2.1.12). Catalysed by glyceraldehyde 3-phosphate dehydrogenase (phosphorylating): gap (NFX46_16075), NFX46_24555, gap (NFX46_30405).
(4) D-Glyceraldehyde 3-phosphate <=> Glycerone phosphate (R01015, EC 5.3.1.1). Catalysed by triosephosphate isomerase (TIM): tpiA (NFX46_30395).
(5) D-Glyceraldehyde 3-phosphate + Glycerone phosphate <=> D-Fructose 1,6-bisphosphate. D-Fructose 1,6-bisphosphate <=> Glycerone phosphate + D-Glyceraldehyde 3-phosphate (R01068, EC 4.1.2.13). Catalysed by fructose-bisphosphate aldolase, class II: fbaA (NFX46_01245), NFX46_25205.
(6) D-Fructose 1,6-bisphosphate <=> D-Fructose 6-phosphate. D-Fructose 1,6-bisphosphate + H2O <=> D-Fructose 6-phosphate + Orthophosphate (R00762, EC 3.1.3.11). Catalysed by fructose-1,6-bisphosphatase II: glpX (NFX46_05440).
(7) D-Fructose 6-phosphate + D-Glyceraldehyde 3-phosphate <=> D-Erythrose 4-phosphate + D-Xylulose 5-phosphate. Reaction R01067 (NFX46_11205, tkt), as in step 8 of module M00004.
(8) D-Erythrose 4-phosphate + Glycerone phosphate <=> Sedoheptulose 1,7-bisphosphate. Sedoheptulose 1,7-bisphosphate <=> Glycerone phosphate + D-Erythrose 4-phosphate (R01829, EC 4.1.2.13). Catalysed by fructose-bisphosphate aldolase, class II: fbaA, NFX46_25205.
(9) From the product of step 7: D-Erythrose 4-phosphate + D-Fructose 6-phosphate <=> Sedoheptulose 7-phosphate + D-Glyceraldehyde 3-phosphate. Reaction R08575 (tal), as in step 7 of module M00004.
(10) From the product of step 8: Sedoheptulose 1,7-bisphosphate <=> Sedoheptulose 7-phosphate. Reaction R01845. No gene is listed for this step.
(11) Sedoheptulose 7-phosphate + D-Glyceraldehyde 3-phosphate <=> D-Ribose 5-phosphate + D-Xylulose 5-phosphate. Reaction R01641 (NFX46_11205, tkt), as in step 6 of module M00004.
(12) D-Ribose 5-phosphate <=> D-Ribulose 5-phosphate. Reaction R01056 (NFX46_24245, NFX46_34095), as in step 5 of module M00004.
(13) From the product of step 11: D-Xylulose 5-phosphate <=> D-Ribulose 5-phosphate. Reaction R01529 (rpe), as in step 4 of module M00004.
(14) D-Ribulose 5-phosphate <=> D-Ribulose 1,5-bisphosphate. Reaction R01523. No gene is listed for this step.

## Lysine degradation, bacteria, L-lysine => glutarate => succinate/acetyl-CoA (module M00957, partly present)
(1) L-Lysine <=> 5-Aminopentanamide. L-Lysine + Oxygen <=> 5-Aminopentanamide + CO2 + H2O (R00449, EC 1.13.12.2). Catalysed by lysine 2-monooxygenase: NFX46_27760.
(2) 5-Aminopentanamide <=> 5-Aminopentanoate. 5-Aminopentanamide + H2O <=> 5-Aminopentanoate + Ammonia (R02273, EC 3.5.1.30). Catalysed by 5-aminopentanamidase: NFX46_27765.
(3) 5-Aminopentanoate <=> 5-Oxopentanoate. 5-Aminopentanoate + 2-Oxoglutarate <=> 5-Oxopentanoate + L-Glutamate (R02274, EC 2.6.1.48). Catalysed by 4-aminobutyrate aminotransferase / (S)-3-amino-2-methylpropionate transaminase / 5-aminovalerate transaminase: gabT (NFX46_08250).
(4) 5-Oxopentanoate <=> Glutarate. 5-Oxopentanoate + NAD+ + H2O <=> Glutarate + NADH + H+ (R02401, EC 1.2.1.20). Catalysed by succinate-semialdehyde dehydrogenase / glutarate-semialdehyde dehydrogenase: NFX46_04190, NFX46_13065, NFX46_26330.
(5) Glutarate + 2-Oxoglutarate <=> (S)-2-Hydroxyglutarate + Succinate. Reaction R12216. No gene is listed for this step.
(6) (S)-2-Hydroxyglutarate <=> 2-Oxoglutarate. (S)-2-Hydroxyglutarate + Quinone <=> 2-Oxoglutarate + Hydroquinone (R12217, EC 1.1.5.13). Catalysed by (S)-2-hydroxyglutarate dehydrogenase: lhgO (NFX46_13105), lhgO (NFX46_38685).
(7) From the product of step 4: Glutarate <=> Glutaryl-CoA. Reaction R13035. No gene is listed for this step.
(8) Glutaryl-CoA <=> Crotonoyl-CoA. Glutaryl-CoA + Electron-transferring flavoprotein <=> Crotonoyl-CoA + Reduced electron-transferring flavoprotein + CO2 (R02488, EC 1.3.8.6). Catalysed by glutaryl-CoA dehydrogenase: NFX46_29350.
(9) Crotonoyl-CoA <=> (S)-3-Hydroxybutanoyl-CoA. (S)-3-Hydroxybutanoyl-CoA <=> Crotonoyl-CoA + H2O (R03026, EC 4.2.1.17). Catalysed by enoyl-CoA hydratase: NFX46_07180; 3-hydroxyacyl-CoA dehydrogenase / enoyl-CoA hydratase / 3-hydroxybutyryl-CoA epimerase: NFX46_12535, NFX46_17000.
(10) (S)-3-Hydroxybutanoyl-CoA <=> Acetoacetyl-CoA. (S)-3-Hydroxybutanoyl-CoA + NAD+ <=> Acetoacetyl-CoA + NADH + H+ (R01975, EC 1.1.1.35). Catalysed by 3-hydroxyacyl-CoA dehydrogenase / enoyl-CoA hydratase / 3-hydroxybutyryl-CoA epimerase: NFX46_12535, NFX46_17000.
(11) Acetoacetyl-CoA <=> Acetyl-CoA. 2 Acetyl-CoA <=> CoA + Acetoacetyl-CoA (R00238, EC 2.3.1.16, 2.3.1.9). Catalysed by acetyl-CoA C-acetyltransferase: NFX46_06845, NFX46_12530, NFX46_16995, NFX46_17985, NFX46_24125, NFX46_30880, NFX46_32460, NFX46_36270; acetyl-CoA acyltransferase: NFX46_09605, NFX46_27025.

## Phenylacetate degradation, phenylaxetate => acetyl-CoA/succinyl-CoA (module M00878, partly present)
(1) Phenylacetic acid <=> Phenylacetyl-CoA. ATP + Phenylacetic acid + CoA <=> AMP + Diphosphate + Phenylacetyl-CoA (R02539, EC 6.2.1.30). Catalysed by phenylacetate-CoA ligase: paaF (NFX46_24155).
(2) Phenylacetyl-CoA <=> 2-(1,2-Epoxy-1,2-dihydrophenyl)acetyl-CoA. Phenylacetyl-CoA + Oxygen + NADPH + H+ <=> 2-(1,2-Epoxy-1,2-dihydrophenyl)acetyl-CoA + H2O + NADP+ (R09838, EC 1.14.13.149). Catalysed by ring-1,2-phenylacetyl-CoA epoxidase subunit PaaA: paaA (NFX46_00210), paaA (NFX46_22130); ring-1,2-phenylacetyl-CoA epoxidase subunit PaaB: paaB (NFX46_00205), NFX46_22125; ring-1,2-phenylacetyl-CoA epoxidase subunit PaaC: paaC (NFX46_00200), paaC (NFX46_22120); ring-1,2-phenylacetyl-CoA epoxidase subunit PaaD: paaJ (NFX46_00195), paaJ (NFX46_22115); ring-1,2-phenylacetyl-CoA epoxidase subunit PaaE: NFX46_00190.
(3) 2-(1,2-Epoxy-1,2-dihydrophenyl)acetyl-CoA <=> 2-Oxepin-2(3H)-ylideneacetyl-CoA (R09837, EC 5.3.3.18). Catalysed by 2-(1,2-epoxy-1,2-dihydrophenyl)acetyl-CoA isomerase: NFX46_05710, NFX46_37370.
(4) 2-Oxepin-2(3H)-ylideneacetyl-CoA <=> 3-Oxo-5,6-dehydrosuberyl-CoA semialdehyde. Reaction R09836. No gene is listed for this step.
(5) 3-Oxo-5,6-dehydrosuberyl-CoA semialdehyde <=> 3-Oxo-5,6-dehydrosuberyl-CoA. Reaction R09820. No gene is listed for this step.
(6) 3-Oxo-5,6-dehydrosuberyl-CoA <=> 5-Carboxy-2-pentenoyl-CoA. 3-Oxo-5,6-dehydrosuberyl-CoA + CoA <=> 5-Carboxy-2-pentenoyl-CoA + Acetyl-CoA (R09839, EC 2.3.1.223). Catalysed by 2-(1,2-epoxy-1,2-dihydrophenyl)acetyl-CoA isomerase: NFX46_05710, NFX46_37370.
(7) 5-Carboxy-2-pentenoyl-CoA <=> (3S)-3-Hydroxyadipyl-CoA. 5-Carboxy-2-pentenoyl-CoA + H2O <=> (3S)-3-Hydroxyadipyl-CoA (R06942, EC 4.2.1.17). Catalysed by enoyl-CoA hydratase: NFX46_07180; 3-hydroxyacyl-CoA dehydrogenase / enoyl-CoA hydratase / 3-hydroxybutyryl-CoA epimerase: NFX46_12535, NFX46_17000.
(8) (3S)-3-Hydroxyadipyl-CoA <=> 3-Oxoadipyl-CoA. (3S)-3-Hydroxyadipyl-CoA + NAD+ <=> 3-Oxoadipyl-CoA + NADH + H+ (R06941, EC 1.1.1.157, 1.1.1.35). Catalysed by 3-hydroxybutyryl-CoA dehydrogenase: NFX46_00235, NFX46_11085, NFX46_28470; 3-hydroxyacyl-CoA dehydrogenase / enoyl-CoA hydratase / 3-hydroxybutyryl-CoA epimerase: NFX46_12535, NFX46_17000.
(9) 3-Oxoadipyl-CoA <=> Succinyl-CoA. Succinyl-CoA + Acetyl-CoA <=> CoA + 3-Oxoadipyl-CoA (R00829, EC 2.3.1.16). Catalysed by acetyl-CoA acyltransferase: NFX46_09605, NFX46_27025.

## F420 biosynthesis, archaea (module M00378, partly present)
(1) 5-Amino-6-(1-D-ribitylamino)uracil <=> 5-Amino-5-(4-hydroxybenzyl)-6-(D-ribitylimino)-5,6-dihydrouracil. 5-Amino-6-(1-D-ribitylamino)uracil + L-Tyrosine + S-Adenosyl-L-methionine <=> 5-Amino-5-(4-hydroxybenzyl)-6-(D-ribitylimino)-5,6-dihydrouracil + Iminoglycine + L-Methionine + 5'-Deoxyadenosine (R12161, EC 2.5.1.147). Catalysed by FO synthase: NFX46_37170.
(2) 5-Amino-5-(4-hydroxybenzyl)-6-(D-ribitylimino)-5,6-dihydrouracil <=> 7,8-Didemethyl-8-hydroxy-5-deazariboflavin. 5-Amino-5-(4-hydroxybenzyl)-6-(D-ribitylimino)-5,6-dihydrouracil + S-Adenosyl-L-methionine <=> 7,8-Didemethyl-8-hydroxy-5-deazariboflavin + Ammonia + L-Methionine + 5'-Deoxyadenosine (R12162, EC 4.3.1.32). Catalysed by FO synthase: NFX46_37170.
(3) New starting compound: (2S)-2-Phospholactate <=> (2S)-Lactyl-2-diphospho-5'-guanosine. (2S)-2-Phospholactate + GTP <=> (2S)-Lactyl-2-diphospho-5'-guanosine + Diphosphate (R09397, EC 2.7.7.68). Catalysed by 2-phospho-L-lactate/phosphoenolpyruvate guanylyltransferase: cofC (NFX46_07715).
(4) (2S)-Lactyl-2-diphospho-5'-guanosine + 7,8-Didemethyl-8-hydroxy-5-deazariboflavin <=> Coenzyme F420-0. 7,8-Didemethyl-8-hydroxy-5-deazariboflavin + (2S)-Lactyl-2-diphospho-5'-guanosine <=> Coenzyme F420-0 + GMP (R09398, EC 2.7.8.28). Catalysed by LPPG:FO 2-phospho-L-lactate transferase: cofD (NFX46_36010).
(5) Coenzyme F420-0 <=> Coenzyme F420-1. Coenzyme F420-0 + GTP + L-Glutamate <=> Coenzyme F420-1 + GDP + Orthophosphate (R09399, EC 6.3.2.31). Catalysed by dehydro coenzyme F420 reductase / coenzyme F420-0:L-glutamate ligase / coenzyme F420-1:gamma-L-glutamate ligase: NFX46_36015.
(6) Coenzyme F420-1 <=> Coenzyme F420. Coenzyme F420-1 + GTP + L-Glutamate <=> Coenzyme F420 + GDP + Orthophosphate (R09400, EC 6.3.2.34). Catalysed by dehydro coenzyme F420 reductase / coenzyme F420-0:L-glutamate ligase / coenzyme F420-1:gamma-L-glutamate ligase: NFX46_36015.

## Xylene degradation, xylene => methylbenzoate (module M00537, partly present)
(1) p-Xylene <=> 4-Methylbenzyl alcohol. Reaction R05288. No gene is listed for this step.
(2) 4-Methylbenzyl alcohol <=> p-Tolualdehyde. 4-Methylbenzyl alcohol + NAD+ <=> p-Tolualdehyde + NADH + H+ (R05282, EC 1.1.1.90). Catalysed by aryl-alcohol dehydrogenase: NFX46_14200, NFX46_16965.
(3) p-Tolualdehyde <=> Toluate. p-Tolualdehyde + NADP+ + H2O <=> Toluate + NADPH + H+ (R05289, EC 1.2.1.28). Catalysed by benzaldehyde dehydrogenase (NAD): NFX46_13880, NFX46_19235.
(4) New starting compound: o-Xylene <=> 2-Methylbenzyl alcohol. Reaction R05442. No gene is listed for this step.
(5) 2-Methylbenzyl alcohol <=> 2-Methylbenzaldehyde. 2-Methylbenzyl alcohol + NAD+ <=> 2-Methylbenzaldehyde + NADH + H+ (R05348, EC 1.1.1.90). Catalysed by aryl-alcohol dehydrogenase: NFX46_14200, NFX46_16965.
(6) 2-Methylbenzaldehyde <=> o-Toluate. 2-Methylbenzaldehyde + NADP+ + H2O <=> o-Toluate + NADPH + H+ (R05663, EC 1.2.1.28). Catalysed by benzaldehyde dehydrogenase (NAD): NFX46_13880, NFX46_19235.
(7) New starting compound: m-Xylene <=> 3-Methylbenzyl alcohol. Reaction R05443. No gene is listed for this step.
(8) 3-Methylbenzyl alcohol <=> 3-Methylbenzaldehyde. 3-Methylbenzyl alcohol + NAD+ <=> 3-Methylbenzaldehyde + NADH + H+ (R05347, EC 1.1.1.90). Catalysed by aryl-alcohol dehydrogenase: NFX46_14200, NFX46_16965.
(9) 3-Methylbenzaldehyde <=> m-Methylbenzoate. 3-Methylbenzaldehyde + NADP+ + H2O <=> m-Methylbenzoate + NADPH + H+ (R05664, EC 1.2.1.28). Catalysed by benzaldehyde dehydrogenase (NAD): NFX46_13880, NFX46_19235.

## Semi-phosphorylative Entner-Doudoroff pathway, gluconate => glycerate-3P (module M00308, partly present)
(1) D-Gluconic acid <=> 2-Dehydro-3-deoxy-D-gluconate. Reaction R01538. No gene is listed for this step.
(2) 2-Dehydro-3-deoxy-D-gluconate <=> 2-Dehydro-3-deoxy-6-phospho-D-gluconate. ATP + 2-Dehydro-3-deoxy-D-gluconate <=> ADP + 2-Dehydro-3-deoxy-6-phospho-D-gluconate (R01541, EC 2.7.1.45). Catalysed by 2-dehydro-3-deoxygluconokinase: NFX46_05140.
(3) 2-Dehydro-3-deoxy-6-phospho-D-gluconate <=> D-Glyceraldehyde 3-phosphate + Pyruvate (R05605, EC 4.1.2.14). Catalysed by 2-dehydro-3-deoxyphosphogluconate aldolase / (4S)-4-hydroxy-2-oxoglutarate aldolase: eda (NFX46_32290).
(4) D-Glyceraldehyde 3-phosphate <=> 3-Phospho-D-glyceroyl phosphate. Reaction R01061 (gap, NFX46_24555), as in step 3 of module M00165.
(5) 3-Phospho-D-glyceroyl phosphate <=> 3-Phospho-D-glycerate. Reaction R01512 (NFX46_30400), as in step 2 of module M00165.

## Toluene degradation, toluene => benzoate (module M00538, partly present)
(1) Toluene <=> Benzyl alcohol. Reaction R02550. No gene is listed for this step.
(2) Benzyl alcohol <=> Benzaldehyde. Benzyl alcohol + NAD+ <=> Benzaldehyde + NADH + H+ (R01763, EC 1.1.1.90). Catalysed by aryl-alcohol dehydrogenase: NFX46_14200, NFX46_16965.
(3) Benzaldehyde <=> Benzoate. Benzaldehyde + NAD+ + H2O <=> Benzoate + NADH + H+ (R01419, EC 1.2.1.28). Catalysed by benzaldehyde dehydrogenase (NAD): NFX46_13880, NFX46_19235.

## Further reactions
  Acetyl-CoA <=> Malonyl-CoA. ATP + Acetyl-CoA + HCO3- <=> ADP + Orthophosphate + Malonyl-CoA (R00742, EC 6.4.1.2). Catalysed by acetyl-CoA/propionyl-CoA/long-chain acyl-CoA carboxylase, biotin carboxylase, biotin carboxyl carrier protein: NFX46_04845, NFX46_12115.
  3-Hydroxypropionyl-CoA <=> Propenoyl-CoA. 3-Hydroxypropionyl-CoA <=> Propenoyl-CoA + H2O (R03045, EC 4.2.1.17). Catalysed by enoyl-CoA hydratase: NFX46_07180; 3-hydroxyacyl-CoA dehydrogenase / enoyl-CoA hydratase / 3-hydroxybutyryl-CoA epimerase: NFX46_12535, NFX46_17000.
  Propanoyl-CoA <=> (S)-Methylmalonyl-CoA. ATP + Propanoyl-CoA + HCO3- <=> ADP + Orthophosphate + (S)-Methylmalonyl-CoA (R01859, EC 6.4.1.3). Catalysed by acetyl-CoA/propionyl-CoA/long-chain acyl-CoA carboxylase, biotin carboxylase, biotin carboxyl carrier protein: NFX46_04845, NFX46_12115; propionyl-CoA/long-chain acyl-CoA carboxylase carboxyl transferase subunit: NFX46_04870; acyl-CoA carboxylase epsilon subunit: NFX46_04865.
  (S)-Methylmalonyl-CoA <=> (R)-Methylmalonyl-CoA. (R)-Methylmalonyl-CoA <=> (S)-Methylmalonyl-CoA (R02765, EC 5.1.99.1). Catalysed by methylmalonyl-CoA/ethylmalonyl-CoA epimerase: mce (NFX46_06840).
  (R)-Methylmalonyl-CoA <=> Succinyl-CoA (R00833, EC 5.4.99.2). Catalysed by methylmalonyl-CoA mutase, N-terminal domain: NFX46_04620.
